One subsystem of Bifidobacterium_12 (cgj-tang/MAMBO_MCMC_run), a genome-scale metabolic model of an organism or community that the file does not name: 96 reactions and 81 genes.
The model file names no subsystems; reactions are grouped by the subsystem or pathway that their identifiers have in BiGG, VMH, KEGG or MetaCyc, so a group may be only a fragment of its pathway.

1. Dipeptide transport via ABC system (met-ala), EC 3.A.1.5.-
   H2O [cytosol_0] + ATP [cytosol_0] + met-L-ala-L [extracellular_0] → ADP [cytosol_0] + Phosphate [cytosol_0] + H+ [cytosol_0] + met-L-ala-L [cytosol_0]
   Genes: ((kb|g.1371.peg.47) or (kb|g.1371.peg.1954) or (kb|g.1371.peg.604)) or (kb|g.1371.peg.1521) or (kb|g.1371.peg.576)

2. L-Valine-ABC transport, EC 3.6.3.22
   H2O [cytosol_0] + ATP [cytosol_0] + L-Valine [extracellular_0] → ADP [cytosol_0] + Phosphate [cytosol_0] + H+ [cytosol_0] + L-Valine [cytosol_0]
   Genes: ((kb|g.1371.peg.1852) or (kb|g.1371.peg.1067)) or ((kb|g.1371.peg.1576) or (kb|g.1371.peg.1462)) or ((kb|g.1371.peg.1341) or (kb|g.1371.peg.1670)) or ((kb|g.1371.peg.1372) or (kb|g.1371.peg.1552)) or ((kb|g.1371.peg.1823) or (kb|g.1371.peg.1228))

3. L-valine transport in via proton symport
   H+ [extracellular_0] + L-Valine [extracellular_0] ⇌ H+ [cytosol_0] + L-Valine [cytosol_0]
   Genes: (kb|g.1371.peg.358) or (kb|g.1371.peg.223)

4. Dipeptide transport via ABC system (ala-leu), EC 3.6.3.23, 3.A.1.5.-
   H2O [cytosol_0] + ATP [cytosol_0] + Ala-Leu [extracellular_0] → ADP [cytosol_0] + Phosphate [cytosol_0] + H+ [cytosol_0] + Ala-Leu [cytosol_0]
   Genes: ((kb|g.1371.peg.47) or (kb|g.1371.peg.1954) or (kb|g.1371.peg.604)) or (kb|g.1371.peg.1521) or (kb|g.1371.peg.576)

5. Gly-Cys ABC transporters, EC 3.A.1.5.-
   H2O [cytosol_0] + ATP [cytosol_0] + Gly-Cys [extracellular_0] → ADP [cytosol_0] + Phosphate [cytosol_0] + Gly-Cys [cytosol_0]
   Genes: ((kb|g.1371.peg.47) or (kb|g.1371.peg.1954) or (kb|g.1371.peg.604)) or (kb|g.1371.peg.1521) or (kb|g.1371.peg.576)

6. NAD(P) transhydrogenase, EC 1.6.1.1
   NADH [cytosol_0] + NADP [cytosol_0] + 2 H+ [extracellular_0] ⇌ NAD [cytosol_0] + NADPH [cytosol_0] + 2 H+ [cytosol_0]
   Genes: (kb|g.1371.peg.864) and ((kb|g.1371.peg.895) or (kb|g.1371.peg.674))

7. L-methionine R-oxide transport via ABC system
   H2O [cytosol_0] + ATP [cytosol_0] + L-methionine R-oxide [extracellular_0] → ADP [cytosol_0] + Phosphate [cytosol_0] + H+ [cytosol_0] + L-methionine R-oxide [cytosol_0]
   Genes: ((kb|g.1371.peg.1144) or (kb|g.1371.peg.79)) and ((kb|g.1371.peg.902) or (kb|g.1371.peg.1361)) and unknown gene

8. Orthophosphate-ABC transport, EC 3.6.3.27, 3.A.1.7.-, 7.3.2.1
   H2O [cytosol_0] + ATP [cytosol_0] + Phosphate [extracellular_0] ⇌ ADP [cytosol_0] + 2 Phosphate [cytosol_0] + H+ [cytosol_0]
   Genes: (kb|g.1371.peg.1563) and (kb|g.1371.peg.1940) and (kb|g.1371.peg.1488) and (kb|g.1371.peg.1017)

9. Gly-Try ABC transporters, EC 3.A.1.5.-
   H2O [cytosol_0] + ATP [cytosol_0] + Gly-Tyr [extracellular_0] → ADP [cytosol_0] + Phosphate [cytosol_0] + Gly-Tyr [cytosol_0]
   Genes: ((kb|g.1371.peg.47) or (kb|g.1371.peg.1954) or (kb|g.1371.peg.604)) or (kb|g.1371.peg.1521) or (kb|g.1371.peg.576)

10. Galactitol transport via PEP:Pyr PTS
   Phosphoenolpyruvate [cytosol_0] + Dulcose [extracellular_0] ⇌ Pyruvate [cytosol_0] + Galactitol 1-phosphate [cytosol_0]
   Genes: unknown gene and (kb|g.1371.peg.1548) and (kb|g.1371.peg.1895) and unknown genes

11. Glucose-phosphotransferase (PTS) system
   D-Glucose [extracellular_0] + Phosphoenolpyruvate [cytosol_0] ⇌ Pyruvate [cytosol_0] + D-glucose-6-phosphate [cytosol_0]
   Genes: unknown genes and (kb|g.1371.peg.1548) and (kb|g.1371.peg.1895) and unknown gene

12. D-fructose transport via PEP:Pyr PTS
   Phosphoenolpyruvate [cytosol_0] + D-Fructose [extracellular_0] ⇌ Pyruvate [cytosol_0] + D-fructose-1-phosphate [cytosol_0]
   Genes: (kb|g.1371.peg.1548) and (kb|g.1371.peg.1895) and unknown genes

13. salicin transport via PEP:Pyr PTS
   Phosphoenolpyruvate [cytosol_0] + Salicin [extracellular_0] ⇌ Pyruvate [cytosol_0] + Salicin-6P [cytosol_0]
   Genes: (kb|g.1371.peg.1548) and (kb|g.1371.peg.1002) and (kb|g.1371.peg.1895) and (kb|g.1371.peg.1002) and (kb|g.1371.peg.1002)

14. mannitol transport via PEP:Pyr PTS
   Phosphoenolpyruvate [cytosol_0] + D-Mannitol [extracellular_0] ⇌ Pyruvate [cytosol_0] + D-mannitol-1-phosphate [cytosol_0]
   Genes: (kb|g.1371.peg.1548) and unknown gene and (kb|g.1371.peg.1895) and unknown genes

15. D-sorbitol transport via PEP:Pyr PTS
   Phosphoenolpyruvate [cytosol_0] + Sorbitol [extracellular_0] ⇌ Pyruvate [cytosol_0] + Sorbitol 6-phosphate [cytosol_0]
   Genes: (kb|g.1371.peg.1548) and (kb|g.1371.peg.1895) and unknown genes

16. D-glucosamine transport via PEP:Pyr PTS
   Phosphoenolpyruvate [cytosol_0] + GLUM [extracellular_0] ⇌ Pyruvate [cytosol_0] + D-Glucosamine phosphate [cytosol_0]
   Genes: (kb|g.1371.peg.1548) and (kb|g.1371.peg.1895)

17. N-Acetyl-D-glucosamine transport via PEP:Pyr PTS
   Phosphoenolpyruvate [cytosol_0] + N-Acetyl-D-glucosamine [extracellular_0] ⇌ Pyruvate [cytosol_0] + N-Acetyl-D-glucosamine 6-phosphate [cytosol_0]
   Genes: unknown gene and (kb|g.1371.peg.1548) and (kb|g.1371.peg.1895) and unknown gene

18. trehalose transport via PEP:Pyr PTS
   Phosphoenolpyruvate [cytosol_0] + TRHL [extracellular_0] ⇌ Pyruvate [cytosol_0] + Trehalose 6-phosphate [cytosol_0]
   Genes: unknown gene and (kb|g.1371.peg.1548) and (kb|g.1371.peg.1895) and unknown gene

19. D-mannose transport via PEP:Pyr PTS
   Phosphoenolpyruvate [cytosol_0] + D-Mannose [extracellular_0] ⇌ Pyruvate [cytosol_0] + D-mannose-6-phosphate [cytosol_0]
   Genes: (kb|g.1371.peg.1548) and unknown genes and (kb|g.1371.peg.1895) and unknown gene

20. sucrose transport via PEP:Pyr PTS
   Phosphoenolpyruvate [cytosol_0] + Sucrose [extracellular_0] ⇌ Pyruvate [cytosol_0] + 6-Phosphosucrose [cytosol_0]
   Genes: (kb|g.1371.peg.1548) and (kb|g.1371.peg.1895) and unknown genes

21. maltose transport via PEP:Pyr PTS
   Phosphoenolpyruvate [cytosol_0] + Maltose [extracellular_0] ⇌ Pyruvate [cytosol_0] + maltose-6-phosphate [cytosol_0]
   Genes: (kb|g.1371.peg.1548) and (kb|g.1371.peg.1895) and unknown genes

22. arbutin transport via PEP:Pyr PTS
   Phosphoenolpyruvate [cytosol_0] + Ursin [extracellular_0] ⇌ Pyruvate [cytosol_0] + Arbutin-6P [cytosol_0]
   Genes: (kb|g.1371.peg.1548) and (kb|g.1371.peg.1002) and (kb|g.1371.peg.1895) and (kb|g.1371.peg.1002) and (kb|g.1371.peg.1002)

23. potassium transport out via proton antiport, EC 2.A.37.-.-
   H+ [extracellular_0] + K+ [cytosol_0] ⇌ H+ [cytosol_0] + K+ [extracellular_0]
   Genes: (kb|g.1371.peg.291) or (kb|g.1371.peg.155)

24. Dipeptide transport via ABC system (cgly), EC 3.6.3.23, 3.A.1.5.-
   H2O [cytosol_0] + ATP [cytosol_0] + Cys-Gly [extracellular_0] → ADP [cytosol_0] + Phosphate [cytosol_0] + H+ [cytosol_0] + Cys-Gly [cytosol_0]
   Genes: ((kb|g.1371.peg.47) or (kb|g.1371.peg.1954) or (kb|g.1371.peg.604)) or (kb|g.1371.peg.1521) or (kb|g.1371.peg.576)

25. Dipeptide transport via ABC system (ala-glu), EC 3.A.1.5.-
   H2O [cytosol_0] + ATP [cytosol_0] + ala-L-glu-L [extracellular_0] → ADP [cytosol_0] + Phosphate [cytosol_0] + H+ [cytosol_0] + ala-L-glu-L [cytosol_0]
   Genes: ((kb|g.1371.peg.47) or (kb|g.1371.peg.1954) or (kb|g.1371.peg.604)) or (kb|g.1371.peg.1521) or (kb|g.1371.peg.576)

26. L-Methionine ABC transport, EC 3.6.3.22
   H2O [cytosol_0] + ATP [cytosol_0] + L-Methionine [extracellular_0] → ADP [cytosol_0] + Phosphate [cytosol_0] + L-Methionine [cytosol_0] + H+ [cytosol_0]
   Genes: ((kb|g.1371.peg.1144) or (kb|g.1371.peg.79)) and ((kb|g.1371.peg.902) or (kb|g.1371.peg.1361)) and unknown gene

27. Xanthine ion-coupled transport, EC 2.A.40.-.-
   H+ [extracellular_0] + XAN [extracellular_0] ⇌ H+ [cytosol_0] + XAN [cytosol_0]
   Genes: kb|g.1371.peg.568

28. Dipeptide transport via ABC system (gly-asp), EC 3.6.3.23
   H2O [cytosol_0] + ATP [cytosol_0] + gly-asp-L [extracellular_0] → ADP [cytosol_0] + Phosphate [cytosol_0] + H+ [cytosol_0] + gly-asp-L [cytosol_0]
   Genes: ((kb|g.1371.peg.47) or (kb|g.1371.peg.1954) or (kb|g.1371.peg.604)) or (kb|g.1371.peg.1521) or (kb|g.1371.peg.576)

29. PHEt6, EC 2.A.3.1.-
   L-Phenylalanine [extracellular_0] + H+ [extracellular_0] ⇌ L-Phenylalanine [cytosol_0] + H+ [cytosol_0]
   Genes: unknown gene and (kb|g.1371.peg.1431)

30. Dipeptide transport via ABC system (ala-his), EC 3.6.3.23, 3.A.1.5.-
   H2O [cytosol_0] + ATP [cytosol_0] + Ala-His [extracellular_0] → ADP [cytosol_0] + Phosphate [cytosol_0] + H+ [cytosol_0] + Ala-His [cytosol_0]
   Genes: ((kb|g.1371.peg.47) or (kb|g.1371.peg.1954) or (kb|g.1371.peg.604)) or (kb|g.1371.peg.1521) or (kb|g.1371.peg.576)

31. Gly-Leu ABC transporters, EC 3.A.1.5.-
   H2O [cytosol_0] + ATP [cytosol_0] + Gly-Leu [extracellular_0] → ADP [cytosol_0] + Phosphate [cytosol_0] + Gly-Leu [cytosol_0]
   Genes: ((kb|g.1371.peg.47) or (kb|g.1371.peg.1954) or (kb|g.1371.peg.604)) or (kb|g.1371.peg.1521) or (kb|g.1371.peg.576)

32. Na+:proline symport
   L-Proline [extracellular_0] + Na+ [extracellular_0] ⇌ L-Proline [cytosol_0] + Na+ [cytosol_0]
   Genes: kb|g.1371.peg.1652

33. Dipeptide transport via ABC system (ala-asp), EC 3.6.3.23, 3.A.1.5.-
   H2O [cytosol_0] + ATP [cytosol_0] + ala-L-asp-L [extracellular_0] → ADP [cytosol_0] + Phosphate [cytosol_0] + H+ [cytosol_0] + ala-L-asp-L [cytosol_0]
   Genes: ((kb|g.1371.peg.47) or (kb|g.1371.peg.1954) or (kb|g.1371.peg.604)) or (kb|g.1371.peg.1521) or (kb|g.1371.peg.576)

34. maltohexaose transport via ABC system
   H2O [cytosol_0] + ATP [cytosol_0] + Maltohexaose [extracellular_0] → ADP [cytosol_0] + Phosphate [cytosol_0] + H+ [cytosol_0] + Maltohexaose [cytosol_0]
   Genes: (kb|g.1371.peg.1358) or ((kb|g.1371.peg.1366) or (kb|g.1371.peg.1661)) or (kb|g.1371.peg.1586) or ((kb|g.1371.peg.1813) or (kb|g.1371.peg.1759))

35. D-xylose transport in via proton symport
   H+ [extracellular_0] + Xylose [extracellular_0] ⇌ H+ [cytosol_0] + Xylose [cytosol_0]
   Genes: (kb|g.1371.peg.1814) and unknown gene

36. Dipeptide transport via ABC system (ala-gln), EC 3.6.3.23, 3.A.1.5.-
   H2O [cytosol_0] + ATP [cytosol_0] + Ala-Gln [extracellular_0] → ADP [cytosol_0] + Phosphate [cytosol_0] + H+ [cytosol_0] + Ala-Gln [cytosol_0]
   Genes: ((kb|g.1371.peg.47) or (kb|g.1371.peg.1954) or (kb|g.1371.peg.604)) or (kb|g.1371.peg.1521) or (kb|g.1371.peg.576)

37. L-Isoleucine-ABC transport, EC 3.6.3.22
   H2O [cytosol_0] + ATP [cytosol_0] + L-Isoleucine [extracellular_0] → ADP [cytosol_0] + Phosphate [cytosol_0] + H+ [cytosol_0] + L-Isoleucine [cytosol_0]
   Genes: ((kb|g.1371.peg.1852) or (kb|g.1371.peg.1067)) or ((kb|g.1371.peg.1576) or (kb|g.1371.peg.1462)) or ((kb|g.1371.peg.1341) or (kb|g.1371.peg.1670)) or ((kb|g.1371.peg.1823) or (kb|g.1371.peg.1228)) or ((kb|g.1371.peg.1372) or (kb|g.1371.peg.1552))

38. Branched chain amino acid:H+ symporter (Isoleucine)
   H+ [extracellular_0] + L-Isoleucine [extracellular_0] ⇌ H+ [cytosol_0] + L-Isoleucine [cytosol_0]
   Genes: (kb|g.1371.peg.358) or (kb|g.1371.peg.223)

39. D-Glucose-ABC transport, EC 7.5.2.-
   H2O [cytosol_0] + ATP [cytosol_0] + D-Glucose [extracellular_0] → ADP [cytosol_0] + Phosphate [cytosol_0] + D-Glucose [cytosol_0] + H+ [cytosol_0]
   Genes: ((kb|g.1371.peg.1929) or (kb|g.1371.peg.251) or (kb|g.1371.peg.1104) or (kb|g.1371.peg.1657) or (kb|g.1371.peg.1502)) and (kb|g.1371.peg.464) and ((kb|g.1371.peg.1619) or (kb|g.1371.peg.605) or (kb|g.1371.peg.1931) or (kb|g.1371.peg.677) or (kb|g.1371.peg.1666) or (kb|g.1371.peg.1010) or (kb|g.1371.peg.1397))

40. Ammonia transport via diffusion
   NH3 [extracellular_0] ⇌ NH3 [cytosol_0]
   Genes: kb|g.1371.peg.1581

41. L-Arabinose-ABC transport
   H2O [cytosol_0] + ATP [cytosol_0] + L-Arabinose [extracellular_0] → ADP [cytosol_0] + Phosphate [cytosol_0] + H+ [cytosol_0] + L-Arabinose [cytosol_0]
   Genes: ((kb|g.1371.peg.1929) or (kb|g.1371.peg.251) or (kb|g.1371.peg.1104) or (kb|g.1371.peg.1657) or (kb|g.1371.peg.1502)) and (kb|g.1371.peg.464) and ((kb|g.1371.peg.1619) or (kb|g.1371.peg.605) or (kb|g.1371.peg.1931) or (kb|g.1371.peg.677) or (kb|g.1371.peg.1666) or (kb|g.1371.peg.1010) or (kb|g.1371.peg.1397))

42. L-Glutamine-ABC transport, EC 3.6.3.21, 7.4.2.1
   H2O [cytosol_0] + ATP [cytosol_0] + L-Glutamine [extracellular_0] → ADP [cytosol_0] + Phosphate [cytosol_0] + L-Glutamine [cytosol_0] + H+ [cytosol_0]
   Genes: (kb|g.1371.peg.1110) and unknown gene and ((kb|g.1371.peg.1110) or (kb|g.1371.peg.1637))

43. L-Leucine-ABC transport, EC 3.6.3.22
   H2O [cytosol_0] + ATP [cytosol_0] + L-Leucine [extracellular_0] → ADP [cytosol_0] + Phosphate [cytosol_0] + H+ [cytosol_0] + L-Leucine [cytosol_0]
   Genes: ((kb|g.1371.peg.1852) or (kb|g.1371.peg.1067)) or ((kb|g.1371.peg.1576) or (kb|g.1371.peg.1462)) or ((kb|g.1371.peg.1341) or (kb|g.1371.peg.1670)) or ((kb|g.1371.peg.1823) or (kb|g.1371.peg.1228)) or ((kb|g.1371.peg.1372) or (kb|g.1371.peg.1552))

44. Branched chain amino acid:H+ symporter (Leucine)
   H+ [extracellular_0] + L-Leucine [extracellular_0] ⇌ H+ [cytosol_0] + L-Leucine [cytosol_0]
   Genes: (kb|g.1371.peg.358) or (kb|g.1371.peg.223)

45. iron (II) transport via ABC system
   H2O [cytosol_0] + ATP [cytosol_0] + Fe2+ [extracellular_0] → ADP [cytosol_0] + Phosphate [cytosol_0] + H+ [cytosol_0] + Fe2+ [cytosol_0]
   Genes: kb|g.1371.peg.2011

46. chlorideion transport out via diffusion
   Cl- [extracellular_0] ⇌ Cl- [cytosol_0]
   Genes: (kb|g.1371.peg.1518) or (kb|g.1371.peg.1367)

47. Biotin ABC transporter
   H2O [cytosol_0] + ATP [cytosol_0] + BIOT [extracellular_0] → ADP [cytosol_0] + Phosphate [cytosol_0] + H+ [cytosol_0] + BIOT [cytosol_0]
   Genes: kb|g.1371.peg.1536

48. Dipeptide transport via ABC system (gly-glu)
   H2O [cytosol_0] + ATP [cytosol_0] + gly-glu-L [extracellular_0] → ADP [cytosol_0] + Phosphate [cytosol_0] + H+ [cytosol_0] + gly-glu-L [cytosol_0]
   Genes: ((kb|g.1371.peg.47) or (kb|g.1371.peg.1954) or (kb|g.1371.peg.604)) or (kb|g.1371.peg.1521) or (kb|g.1371.peg.576)

49. manganese transport in via proton symport, EC 2.A.55.-.-
   Mn2+ [extracellular_0] + H+ [extracellular_0] → Mn2+ [cytosol_0] + H+ [cytosol_0]
   Genes: kb|g.1371.peg.630

50. Dipeptide transport via ABC system (gly-gln), EC 3.6.3.23, 3.A.1.5.-
   H2O [cytosol_0] + ATP [cytosol_0] + Gly-Gln [extracellular_0] → ADP [cytosol_0] + Phosphate [cytosol_0] + H+ [cytosol_0] + Gly-Gln [cytosol_0]
   Genes: ((kb|g.1371.peg.47) or (kb|g.1371.peg.1954) or (kb|g.1371.peg.604)) or (kb|g.1371.peg.1521) or (kb|g.1371.peg.576)

51. Dipeptide transport via ABC system (gly-asn), EC 3.A.1.5.-
   H2O [cytosol_0] + ATP [cytosol_0] + gly-asn-L [extracellular_0] → ADP [cytosol_0] + Phosphate [cytosol_0] + H+ [cytosol_0] + gly-asn-L [cytosol_0]
   Genes: ((kb|g.1371.peg.47) or (kb|g.1371.peg.1954) or (kb|g.1371.peg.604)) or (kb|g.1371.peg.1521) or (kb|g.1371.peg.576)

52. cadmium transport out via ABC system, EC 3.6.3.3, 3.6.3.46, 3.A.3.-.-
   H2O [cytosol_0] + ATP [cytosol_0] + Cd2+ [cytosol_0] → ADP [cytosol_0] + Phosphate [cytosol_0] + H+ [cytosol_0] + Cd2+ [extracellular_0]
   Genes: (kb|g.1371.peg.956) or (kb|g.1371.peg.311)

53. cadminum transport out via antiport
   H+ [extracellular_0] + K+ [extracellular_0] + Cd2+ [cytosol_0] ⇌ H+ [cytosol_0] + K+ [cytosol_0] + Cd2+ [extracellular_0]
   Genes: kb|g.1371.peg.652

54. Maltotriose transport via ABC system, EC 3.6.3.18
   H2O [cytosol_0] + ATP [cytosol_0] + Amylotriose [extracellular_0] → ADP [cytosol_0] + Phosphate [cytosol_0] + H+ [cytosol_0] + Amylotriose [cytosol_0]
   Genes: (kb|g.1371.peg.1586) and ((kb|g.1371.peg.1366) or (kb|g.1371.peg.1661)) and (kb|g.1371.peg.1358) and ((kb|g.1371.peg.1813) or (kb|g.1371.peg.1759))

55. cytosine transport in via proton symport
   H+ [extracellular_0] + Cytosine [extracellular_0] ⇌ H+ [cytosol_0] + Cytosine [cytosol_0]
   Genes: kb|g.1371.peg.1771

56. L-methionine S-oxide transport via ABC system
   H2O [cytosol_0] + ATP [cytosol_0] + L-Methionine S-oxide [extracellular_0] → ADP [cytosol_0] + Phosphate [cytosol_0] + H+ [cytosol_0] + L-Methionine S-oxide [cytosol_0]
   Genes: ((kb|g.1371.peg.1144) or (kb|g.1371.peg.79)) and ((kb|g.1371.peg.902) or (kb|g.1371.peg.1361)) and unknown gene

57. Mercury (Hg+2) ABC transporter
   H2O [cytosol_0] + ATP [cytosol_0] + Hg2+ [cytosol_0] → ADP [cytosol_0] + Phosphate [cytosol_0] + H+ [cytosol_0] + Hg2+ [extracellular_0]
   Genes: (kb|g.1371.peg.956) or (kb|g.1371.peg.311)

58. sulfate transport in via proton symport, EC 2.A.53.-.-
   Sulfate [extracellular_0] + H+ [extracellular_0] ⇌ Sulfate [cytosol_0] + H+ [cytosol_0]
   Genes: unknown gene

59. Dipeptide transport via ABC system (ala-gly), EC 3.6.3.23, 3.A.1.5.-
   H2O [cytosol_0] + ATP [cytosol_0] + L-alanylglycine [extracellular_0] → ADP [cytosol_0] + Phosphate [cytosol_0] + H+ [cytosol_0] + L-alanylglycine [cytosol_0]
   Genes: ((kb|g.1371.peg.47) or (kb|g.1371.peg.1954) or (kb|g.1371.peg.604)) or (kb|g.1371.peg.1521) or (kb|g.1371.peg.576)

60. Thiamine transport in via proton symport
   H+ [extracellular_0] + Thiamin [extracellular_0] ⇌ H+ [cytosol_0] + Thiamin [cytosol_0]
   Genes: kb|g.1371.peg.1771

61. L-tryptophan transport in via proton symport, EC 2.A.3.1.-
   L-Tryptophan [extracellular_0] + H+ [extracellular_0] ⇌ L-Tryptophan [cytosol_0] + H+ [cytosol_0]
   Genes: kb|g.1371.peg.1431

62. Proton sodium antiport
   H+ [cytosol_0] + Na+ [extracellular_0] ⇌ H+ [extracellular_0] + Na+ [cytosol_0]
   Genes: (unknown gene and (kb|g.1371.peg.1631)) or (kb|g.1371.peg.1277) or (kb|g.1371.peg.1631)

63. Dipeptide transport via ABC system (gly-met), EC 3.6.3.23, 3.A.1.5.-
   H2O [cytosol_0] + ATP [cytosol_0] + Gly-Met [extracellular_0] → ADP [cytosol_0] + Phosphate [cytosol_0] + H+ [cytosol_0] + Gly-Met [cytosol_0]
   Genes: ((kb|g.1371.peg.47) or (kb|g.1371.peg.1954) or (kb|g.1371.peg.604)) or (kb|g.1371.peg.1521) or (kb|g.1371.peg.576)

64. Uracil ion-coupled transport, EC 2.A.40.-.-
   H+ [extracellular_0] + Uracil [extracellular_0] ⇌ H+ [cytosol_0] + Uracil [cytosol_0]
   Genes: kb|g.1371.peg.1771

65. Lead (Pb+2) ABC transporter
   H2O [cytosol_0] + ATP [cytosol_0] + Pb [cytosol_0] → ADP [cytosol_0] + Phosphate [cytosol_0] + H+ [cytosol_0] + Pb [extracellular_0]
   Genes: (kb|g.1371.peg.956) or (kb|g.1371.peg.311)

66. cobalt transport in/out via permease (no H+)
   Co2+ [cytosol_0] ⇌ Co2+ [extracellular_0]
   Genes: kb|g.1371.peg.1953

67. Lactose transport out via ABC system, EC 3.6.3.18
   H2O [cytosol_0] + ATP [cytosol_0] + LACT [extracellular_0] → ADP [cytosol_0] + Phosphate [cytosol_0] + H+ [cytosol_0] + LACT [cytosol_0]
   Genes: unknown gene and (kb|g.1371.peg.1458) and unknown gene

68. Maltose-ABC transport, EC 3.6.3.18, 3.6.3.19, 3.A.1.1.-
   H2O [cytosol_0] + ATP [cytosol_0] + Maltose [extracellular_0] → ADP [cytosol_0] + Phosphate [cytosol_0] + H+ [cytosol_0] + Maltose [cytosol_0]
   Genes: (kb|g.1371.peg.1358) or (unknown gene and (kb|g.1371.peg.1458) and unknown gene) or ((kb|g.1371.peg.1586) and ((kb|g.1371.peg.1366) or (kb|g.1371.peg.1661)) and ((kb|g.1371.peg.1813) or (kb|g.1371.peg.1759))) or (((kb|g.1371.peg.1929) or (kb|g.1371.peg.251) or (kb|g.1371.peg.1104) or (kb|g.1371.peg.1657) or (kb|g.1371.peg.1502)) and (kb|g.1371.peg.464) and ((kb|g.1371.peg.1619) or (kb|g.1371.peg.605) or (kb|g.1371.peg.1931) or (kb|g.1371.peg.677) or (kb|g.1371.peg.1666) or (kb|g.1371.peg.1010) or (kb|g.1371.peg.1397)))

69. Gly-Phe ABC transporters, EC 3.A.1.5.-
   H2O [cytosol_0] + ATP [cytosol_0] + Gly-Phe [extracellular_0] → ADP [cytosol_0] + Phosphate [cytosol_0] + Gly-Phe [cytosol_0]
   Genes: ((kb|g.1371.peg.47) or (kb|g.1371.peg.1954) or (kb|g.1371.peg.604)) or (kb|g.1371.peg.1521) or (kb|g.1371.peg.576)

70. Thiamin-ABC transport, EC 7.6.2.p
   H2O [cytosol_0] + ATP [cytosol_0] + Thiamin [extracellular_0] → ADP [cytosol_0] + Phosphate [cytosol_0] + H+ [cytosol_0] + Thiamin [cytosol_0]
   Genes: ((kb|g.1371.peg.44) and (kb|g.1371.peg.371) and unknown genes and (kb|g.1371.peg.1592))

71. Urea transport via facilitate diffusion
   Urea [extracellular_0] ⇌ Urea [cytosol_0]
   Genes: unknown gene

72. Dipeptide transport via ABC system (ala-thr), EC 3.A.1.5.-
   H2O [cytosol_0] + ATP [cytosol_0] + ala-L-Thr-L [extracellular_0] → ADP [cytosol_0] + Phosphate [cytosol_0] + H+ [cytosol_0] + ala-L-Thr-L [cytosol_0]
   Genes: ((kb|g.1371.peg.47) or (kb|g.1371.peg.1954) or (kb|g.1371.peg.604)) or (kb|g.1371.peg.1521) or (kb|g.1371.peg.576)

73. 4-aminobutyrate/glutamate antiport
   L-Glutamate [extracellular_0] + GABA [cytosol_0] ⇌ L-Glutamate [cytosol_0] + GABA [extracellular_0]
   Genes: kb|g.1371.peg.580

74. D-Methionine-ABC transport, EC 7.4.2.j
   H2O [cytosol_0] + ATP [cytosol_0] + D-Methionine [extracellular_0] → ADP [cytosol_0] + Phosphate [cytosol_0] + H+ [cytosol_0] + D-Methionine [cytosol_0]
   Genes: ((kb|g.1371.peg.1144) or (kb|g.1371.peg.79)) and ((kb|g.1371.peg.902) or (kb|g.1371.peg.1361)) and unknown gene

75. Dipeptide transport via ABC system (gly-pro-L), EC 3.A.1.5.-
   H2O [cytosol_0] + ATP [cytosol_0] + gly-pro-L [extracellular_0] → ADP [cytosol_0] + Phosphate [cytosol_0] + H+ [cytosol_0] + gly-pro-L [cytosol_0]
   Genes: ((kb|g.1371.peg.47) or (kb|g.1371.peg.1954) or (kb|g.1371.peg.604)) or (kb|g.1371.peg.1521) or (kb|g.1371.peg.576)

76. allantoin transport in via proton symport
   H+ [extracellular_0] + Allantoin [extracellular_0] ⇌ H+ [cytosol_0] + Allantoin [cytosol_0]
   Genes: kb|g.1371.peg.1771

77. riboflavin transport in/out via proton symport
   H+ [extracellular_0] + Riboflavin [extracellular_0] ⇌ H+ [cytosol_0] + Riboflavin [cytosol_0]
   Genes: kb|g.1371.peg.618

78. TYRt6, EC 2.A.3.1.-
   H+ [extracellular_0] + L-Tyrosine [extracellular_0] ⇌ H+ [cytosol_0] + L-Tyrosine [cytosol_0]
   Genes: kb|g.1371.peg.1431

79. Fe3+-ABC transport, EC 3.6.3.30, 7.2.2.e
   H2O [cytosol_0] + ATP [cytosol_0] + fe3 [extracellular_0] → ADP [cytosol_0] + Phosphate [cytosol_0] + H+ [cytosol_0] + fe3 [cytosol_0]
   Genes: unknown gene

80. H2Ot5
   H2O [cytosol_0] → H2O [extracellular_0]
   Genes: unknown gene

81. CO2 transport via diffusion
   CO2 [extracellular_0] ⇌ CO2 [cytosol_0]
   Genes: unknown gene

82. O2 transport via diffusion
   O2 [extracellular_0] ⇌ O2 [cytosol_0]
   Genes: unknown gene

83. Menaquinone transport
   Menaquinone 7 [extracellular_0] → Menaquinone 7 [cytosol_0]
   Genes: unknown gene

84. Tetradecanoate transport via proton symport
   H+ [extracellular_0] + Myristic acid [extracellular_0] → H+ [cytosol_0] + Myristic acid [cytosol_0]
   Genes: unknown gene

85. Octadecanoate transport via proton symport
   H+ [extracellular_0] + ocdca [extracellular_0] → H+ [cytosol_0] + ocdca [cytosol_0]
   Genes: unknown gene

86. Spermidine-ABC transport, EC 3.6.3.31
   H2O [cytosol_0] + ATP [cytosol_0] + Spermidine [extracellular_0] → ADP [cytosol_0] + Phosphate [cytosol_0] + H+ [cytosol_0] + Spermidine [cytosol_0]
   Genes: unknown gene

87. NADP transporter
   NADP [extracellular_0] → NADP [cytosol_0]
   Genes: unknown gene

88. Heme-ABC transport
   H2O [cytosol_0] + ATP [cytosol_0] + Heme [extracellular_0] → ADP [cytosol_0] + Phosphate [cytosol_0] + Heme [cytosol_0] + H+ [cytosol_0]
   Genes: unknown gene

89. calcium transport in/out via proton antiporter, EC 2.A.19.-.-
   Ca2+ [extracellular_0] + H+ [cytosol_0] → Ca2+ [cytosol_0] + H+ [extracellular_0]
   Genes: unknown gene

90. Dephospho-CoA transporter
   2 H+ [extracellular_0] + Dephospho-CoA [extracellular_0] → 2 H+ [cytosol_0] + Dephospho-CoA [cytosol_0]
   Genes: unknown gene

91. magnesium transport in/out via permease (no H+), EC 1.A.35.-.-
   Mg [cytosol_0] ⇌ Mg [extracellular_0]
   Genes: kb|g.1371.peg.1953

92. magnesium transport via ABC system, EC 3.6.3.2, 7.2.2.m
   H2O [cytosol_0] + ATP [cytosol_0] + Mg [extracellular_0] → ADP [cytosol_0] + Phosphate [cytosol_0] + H+ [cytosol_0] + Mg [cytosol_0]
   Genes: unknown gene

93. ZN2t4
   Zn2+ [cytosol_0] + H+ [extracellular_0] + K+ [extracellular_0] ⇌ Zn2+ [extracellular_0] + H+ [cytosol_0] + K+ [cytosol_0]
   Genes: kb|g.1371.peg.652

94. Zinc-ABC transport, EC 3.A.1.15.-, 7.2.2.s
   H2O [cytosol_0] + ATP [cytosol_0] + Zn2+ [extracellular_0] → ADP [cytosol_0] + Phosphate [cytosol_0] + Zn2+ [cytosol_0] + H+ [cytosol_0]
   Genes: (kb|g.1371.peg.805) and ((kb|g.1371.peg.1185) or (kb|g.1371.peg.114)) and (kb|g.1371.peg.927)

95. Copper transport via ABC system
   H2O [cytosol_0] + ATP [cytosol_0] + Cu2+ [extracellular_0] → ADP [cytosol_0] + Phosphate [cytosol_0] + Cu2+ [cytosol_0] + H+ [cytosol_0]
   Genes: (kb|g.1371.peg.956) or (kb|g.1371.peg.311)

96. Copper export via ATPase, EC 3.6.3.-, 3.6.3.4, 3.A.3.-.-
   H2O [cytosol_0] + ATP [cytosol_0] + Cu2+ [cytosol_0] → ADP [cytosol_0] + Phosphate [cytosol_0] + Cu2+ [extracellular_0] + H+ [cytosol_0]
   Genes: (kb|g.1371.peg.956) or (kb|g.1371.peg.311)

Subsystem: Transport